Reactions with no subsystem in Corynebacterium mustelae (part 1 of 2)
Subsystem of KBase model GCF_001020985.1, a genome-scale metabolic model of Corynebacterium mustelae. It holds 178 reactions and 153 genes.

1. palmitoyl-lipoteichoic acid synthesis (n=24), linked, glucose substituted, EC 2.4.1.52
   24 UDP-glucose + Palmitoyllipoteichoic acid (n=24), linked, unsubstituted <=> 24 UDP + Palmitoyllipoteichoic acid (n=24), linked, glucose substituted  (cytosol)
   Genes: CMUST_RS10770

2. FACOAL160(ISO), EC 6.2.1.3
   ATP + CoA + fa6 => PPi + AMP + fa6coa  (cytosol)
   Genes: CMUST_RS14860 and CMUST_RS01290 and CMUST_RS01495 and CMUST_RS12340 and CMUST_RS11450

3. isohexadecanoyl-1-acylglycerol-3-phosphate O-acyltransferase, EC 2.3.1.51
   fa6coa + 1-isohexadecanoyl-sn-glycerol 3-phosphate => CoA + H+ + 1,2-diisohexadecanoyl-sn-glycerol 3-phosphate  (cytosol)
   Genes: CMUST_RS10760 and CMUST_RS14160

4. isohexadecanoyl-phosphatidate cytidylyltransferase, EC 2.7.7.41
   CTP + 1,2-diisohexadecanoyl-sn-glycerol 3-phosphate <=> PPi + H+ + CDP-1,2-diisohexadecanoylglycerol  (cytosol)
   Genes: CMUST_RS09340

5. isohexadecanoyl-CDPdiacylglycerol:sn-glycerol-3-phosphate 3-phosphatidyltransferase, EC 2.7.8.5
   Glycerol-3-phosphate + CDP-1,2-diisohexadecanoylglycerol <=> CMP + Diisohexadecanoylphosphatidylglycerophosphate  (cytosol)
   Genes: CMUST_RS09005 and CMUST_RS08625

6. anteisoheptadecanoyl-lipoteichoic acid synthesis (n=24), linked, N-acetylglucosamine substituted, EC 2.7.8.-
   24 UDP-N-acetylglucosamine + Anteisoheptadecanoyllipoteichoic acid (n=24), linked, unsubstituted <=> 24 UDP + Anteisoheptadecanoyllipoteichoic acid (n=24), linked, N-acetyl-D-glucosamine  (cytosol)
   Genes: CMUST_RS06240

7. citrate hydroxymutase, EC 4.2.1.3
   Citrate <=> Isocitrate  (cytosol)
   Genes: CMUST_RS08110
   KEGG R01324

8. DNA replication
   => DNA replication  (cytosol)
   Genes: CMUST_RS10290 and CMUST_RS09980 and CMUST_RS11825 and CMUST_RS07580 and CMUST_RS00785 and CMUST_RS04755 and CMUST_RS11245 and CMUST_RS08320 and CMUST_RS00065 and CMUST_RS06400 and CMUST_RS14395 and CMUST_RS00010 and CMUST_RS14750 and CMUST_RS07565 and CMUST_RS00005 and CMUST_RS00025 and CMUST_RS00995

9. GramNegativeBiomass auto biomass
   35.5403 H2O + 40.1102 ATP + 0.00309647 NAD + 0.00309647 NADP + 0.00309647 CoA + 0.00309647 FAD + 0.00309647 Pyridoxal phosphate + 0.00309647 S-Adenosyl-L-methionine + 0.219088 L-Glutamate + 0.00309647 Heme + 0.00309647 Mn2+ + 0.50987 Glycine + 0.00309647 Zn2+ + 0.427934 L-Alanine + 0.135407 GTP + 0.285438 L-Lysine + 0.200831 L-Aspartate + 0.00309647 GSH + 0.00309647 Sulfate + 0.246697 L-Arginine + 0.0841036 CTP + 0.219088 L-Glutamine + 0.179456 L-Serine + 0.00309647 TPP + 0.00309647 Cu2+ + 0.127801 L-Methionine + 0.0908319 UTP + 0.00309647 Ca2+ + 0.0472019 L-Tryptophan + 0.154519 L-Phenylalanine + 0.120677 L-Tyrosine + 0.0761465 L-Cysteine + 0.00309647 Tetrahydrofolate + 0.00309647 Cl- + 0.375389 L-Leucine + 0.0151872 dATP + 0.00309647 Putrescine + 0.0792636 L-Histidine + 0.184355 L-Proline + 0.200831 L-Asparagine + 0.00309647 Co2+ + 0.352233 L-Valine + 0.211073 L-Threonine + 0.00309647 Calomide + 0.00309647 10-Formyltetrahydrofolate + 0.00309647 K+ + 0.00309647 Riboflavin + 0.0168533 dGTP + 0.00309647 Mg + 0.00309647 Spermidine + 0.241799 L-Isoleucine + 0.00309647 5-Methyltetrahydrofolate + 0.0168533 dCTP + 0.0151872 TTP + 0.00309647 Siroheme + 0.0250106 Bactoprenyl diphosphate + 0.00309647 Fe2+ + 0.00309647 fe3 + 0.00309647 ACP + 0.00309647 2-Demethylmenaquinone 8 + 0.0250106 core oligosaccharide lipid A + 0.00309647 Menaquinone 8 + 0.010648 phosphatidylethanolamine dioctadecanoyl + 0.010648 Phosphatidylglycerol dioctadecanoyl + 0.00309647 Ubiquinone-8 + 0.0250106 Peptidoglycan polymer (n subunits) + 0.010648 Diisoheptadecanoylphosphatidylethanolamine + 0.010648 Dianteisoheptadecanoylphosphatidylethanolamine + 0.010648 Diisoheptadecanoylphosphatidylglycerol + 0.010648 Dianteisoheptadecanoylphosphatidylglycerol + 0.010648 Stearoylcardiolipin (B. subtilis) + 0.010648 Isoheptadecanoylcardiolipin (B. subtilis) + 0.010648 Anteisoheptadecanoylcardiolipin (B. subtilis) + Protein biosynthesis + DNA replication + RNA transcription => 40 ADP + 39.9969 Phosphate + 0.484599 PPi + 40 H+ + 0.00309647 Dimethylbenzimidazole + 0.00309647 Cobinamide + Biomass + 0.00309647 apo-ACP + 0.0250106 Peptidoglycan polymer (n-1 subunits)  (cytosol)

10. Peptidoglycan subunit synthesis
   Undecaprenyl-diphospho-N-acetylmuramoyl--N-acetylglucosamine-L-ala-D-glu-meso-2-6-diaminopimeloyl-D-ala-D-ala + Peptidoglycan polymer (n-1 subunits) <=> Bactoprenyl diphosphate + Peptidoglycan polymer (n subunits)  (cytosol)
   Genes: CMUST_RS14765 and CMUST_RS14525

11. rxn12008, EC 2.5.1.-
   Isopentenyldiphosphate + all-trans-Heptaprenyl diphosphate => PPi + H+ + Farnesylfarnesylgeraniol  (cytosol)
   Genes: CMUST_RS01800
   KEGG R05611

12. (E)-octaprenyl-diphosphate:isopentenyl-diphosphate octaprenyltranstransferase, EC 2.5.1.-, 2.5.1.84, 2.5.1.85
   Isopentenyldiphosphate + Farnesylfarnesylgeraniol => PPi + H+ + Solanesyl diphosphate  (cytosol)
   Genes: CMUST_RS01800
   KEGG R07267

13. aminopeptidase, EC 3.4.13.18
   H2O + gly-asp-L <=> Glycine + L-Aspartate  (cytosol)
   Genes: (CMUST_RS02480 and CMUST_RS09260) or CMUST_RS10865 or CMUST_RS08405 or (CMUST_RS12015 and CMUST_RS13870)

14. Gly-Phe aminopeptidase, EC 3.4.11.2
   H2O + Gly-Phe <=> Glycine + L-Phenylalanine  (cytosol)
   Genes: (CMUST_RS02480 and CMUST_RS09260) or CMUST_RS10865 or CMUST_RS08405 or (CMUST_RS12015 and CMUST_RS13870)

15. aminopeptidase, EC 3.4.13.18
   H2O + L-alanylglycine <=> Glycine + L-Alanine  (cytosol)
   Genes: (CMUST_RS02480 and CMUST_RS09260) or CMUST_RS10865 or CMUST_RS08405 or (CMUST_RS12015 and CMUST_RS13870)

16. Gly-Try aminopeptidase, EC 3.4.11.2
   H2O + Gly-Tyr <=> Glycine + L-Tyrosine  (cytosol)
   Genes: (CMUST_RS02480 and CMUST_RS09260) or CMUST_RS10865 or CMUST_RS08405 or (CMUST_RS12015 and CMUST_RS13870)

17. aminopeptidase, EC 3.4.13.18
   H2O + Gly-Gln <=> Glycine + L-Glutamine  (cytosol)
   Genes: (CMUST_RS02480 and CMUST_RS09260) or CMUST_RS10865 or CMUST_RS08405 or (CMUST_RS12015 and CMUST_RS13870)

18. Gly-Cys aminopeptidase, EC 3.4.11.2
   H2O + Gly-Cys <=> Glycine + L-Cysteine  (cytosol)
   Genes: (CMUST_RS02480 and CMUST_RS09260) or CMUST_RS10865 or CMUST_RS08405 or (CMUST_RS12015 and CMUST_RS13870)

19. methionyl aminopeptidase
   H2O + gly-glu-L <=> L-Glutamate + Glycine  (cytosol)
   Genes: (CMUST_RS02480 and CMUST_RS09260) or CMUST_RS10865 or CMUST_RS08405 or (CMUST_RS12015 and CMUST_RS13870)

20. 10-Formyltetrahydrofolate:L-glutamate ligase (ADP-forming), EC 6.3.2.12, 6.3.2.17
   ATP + L-Glutamate + 10-Formyltetrahydrofolate => ADP + Phosphate + H+ + 10-Formyl-THF-L-glutamate  (cytosol)
   Genes: CMUST_RS11930
   KEGG R01654

21. methionyl aminopeptidase
   H2O + ala-L-glu-L <=> L-Glutamate + L-Alanine  (cytosol)
   Genes: (CMUST_RS02480 and CMUST_RS09260) or CMUST_RS10865 or CMUST_RS08405 or (CMUST_RS12015 and CMUST_RS13870)

22. methionyl aminopeptidase
   H2O + ala-L-Thr-L <=> L-Alanine + L-Threonine  (cytosol)
   Genes: (CMUST_RS02480 and CMUST_RS09260) or CMUST_RS10865 or CMUST_RS08405 or (CMUST_RS12015 and CMUST_RS13870)

23. aminopeptidase, EC 3.4.13.18
   H2O + Ala-Gln <=> L-Alanine + L-Glutamine  (cytosol)
   Genes: (CMUST_RS02480 and CMUST_RS09260) or CMUST_RS10865 or CMUST_RS08405 or (CMUST_RS12015 and CMUST_RS13870)

24. aminopeptidase, EC 3.4.13.18
   H2O + ala-L-asp-L <=> L-Alanine + L-Aspartate  (cytosol)
   Genes: (CMUST_RS02480 and CMUST_RS09260) or CMUST_RS10865 or CMUST_RS08405 or (CMUST_RS12015 and CMUST_RS13870)

25. aminopeptidase, EC 3.4.13.18
   H2O + Ala-His <=> L-Alanine + L-Histidine  (cytosol)
   Genes: (CMUST_RS02480 and CMUST_RS09260) or CMUST_RS10865 or CMUST_RS08405 or (CMUST_RS12015 and CMUST_RS13870)

26. methionyl aminopeptidase
   H2O + H+ + met-L-ala-L <=> L-Alanine + L-Methionine  (cytosol)
   Genes: (CMUST_RS02480 and CMUST_RS09260) or CMUST_RS10865 or CMUST_RS08405 or (CMUST_RS12015 and CMUST_RS13870)

27. aminopeptidase, EC 3.4.13.18
   H2O + Gly-Met <=> Glycine + L-Methionine  (cytosol)
   Genes: (CMUST_RS02480 and CMUST_RS09260) or CMUST_RS10865 or CMUST_RS08405 or (CMUST_RS12015 and CMUST_RS13870)

28. Gly-Leu aminopeptidase, EC 3.4.11.2
   H2O + Gly-Leu <=> Glycine + L-Leucine  (cytosol)
   Genes: (CMUST_RS02480 and CMUST_RS09260) or CMUST_RS10865 or CMUST_RS08405 or (CMUST_RS12015 and CMUST_RS13870)

29. methionyl aminopeptidase
   H2O + gly-asn-L <=> Glycine + L-Asparagine  (cytosol)
   Genes: (CMUST_RS02480 and CMUST_RS09260) or CMUST_RS10865 or CMUST_RS08405 or (CMUST_RS12015 and CMUST_RS13870)

30. isopentadecanoyl-lipoteichoic acid synthesis (n=24), linked, glucose substituted, EC 2.4.1.52
   24 UDP-glucose + Isopentadecanoyllipoteichoic acid (n=24), linked, unsubstituted <=> 24 UDP + Isopentadecanoyllipoteichoic acid (n=24), linked, glucose substituted  (cytosol)
   Genes: CMUST_RS10770

31. stearoyl-cardiolipin synthase
   2 Phosphatidylglycerol dioctadecanoyl <=> Glycerol + Stearoylcardiolipin (B. subtilis)  (cytosol)
   Genes: CMUST_RS13320

32. isoheptadecanoyl-cardiolipin synthase
   2 Diisoheptadecanoylphosphatidylglycerol <=> Glycerol + Isoheptadecanoylcardiolipin (B. subtilis)  (cytosol)
   Genes: CMUST_RS13320

33. anteisoheptadecanoyl-cardiolipin synthase
   2 Dianteisoheptadecanoylphosphatidylglycerol <=> Glycerol + Anteisoheptadecanoylcardiolipin (B. subtilis)  (cytosol)
   Genes: CMUST_RS13320

34. myristoyl-cardiolipin synthase
   2 Phosphatidylglycerol ditetradecanoyl <=> Glycerol + Myristoylcardiolipin (B. subtilis)  (cytosol)
   Genes: CMUST_RS13320

35. isohexadecanoyl-cardiolipin synthase
   2 Diisohexadecanoylphosphatidylglycerol <=> Glycerol + Isohexadecanoylcardiolipin (B. subtilis)  (cytosol)
   Genes: CMUST_RS13320

36. isopentadecanoyl-cardiolipin synthase
   2 Diisopentadecanoylphosphatidylglycerol <=> Glycerol + Isopentadecanoylcardiolipin (B. subtilis)  (cytosol)
   Genes: CMUST_RS13320

37. palmitoyl-cardiolipin synthase
   2 Phosphatidylglycerol dihexadecanoyl <=> Glycerol + Palmitoylcardiolipin (B. subtilis)  (cytosol)
   Genes: CMUST_RS13320

38. isotetradecanoyl-cardiolipin synthase
   2 Diisotetradecanoylphosphatidylglycerol <=> Glycerol + Isotetradecanoylcardiolipin (B. subtilis)  (cytosol)
   Genes: CMUST_RS13320

39. anteisopentadecanoyl-cardiolipin synthase
   2 Dianteisopentadecanoylphosphatidylglycerol <=> Glycerol + Anteisopentadecanoylcardiolipin (B. subtilis)  (cytosol)
   Genes: CMUST_RS13320

40. 8-methyl-3-oxo-nonanoyl-ACP:NADP+ oxidoreductase, EC 1.1.1.0
   NADPH + H+ + 8-methyl-3-oxo-nonanoyl-ACP <=> NADP + 8-methyl-3-hydroxy-nonanoyl-ACP  (cytosol)
   Genes: CMUST_RS14785

41. NAD kinase (dTTP), EC 2.7.1.23
   NAD + TTP <=> NADP + H+ + dTDP  (cytosol)
   Genes: CMUST_RS07525

42. palmitoyl-lipoteichoic acid synthesis (n=24), linked, N-acetylglucosamine substituted, EC 2.7.8.-
   24 UDP-N-acetylglucosamine + Palmitoyllipoteichoic acid (n=24), linked, unsubstituted <=> 24 UDP + Palmitoyllipoteichoic acid (n=24), linked, N-acetyl-D-glucosamine  (cytosol)
   Genes: CMUST_RS06240

43. methionyl aminopeptidase
   H2O + gly-pro-L => Glycine + L-Proline  (cytosol)
   Genes: (CMUST_RS02480 and CMUST_RS09260) or CMUST_RS10865 or CMUST_RS08405 or (CMUST_RS12015 and CMUST_RS13870)

44. FACOAL150(anteiso), EC 6.2.1.3
   ATP + CoA + fa4 => PPi + AMP + fa4coa  (cytosol)
   Genes: CMUST_RS14860 and CMUST_RS01495 and CMUST_RS01290 and CMUST_RS12340 and CMUST_RS11450

45. anteisopentadecanoyl-1-acylglycerol-3-phosphate O-acyltransferase, EC 2.3.1.51
   fa4coa + 1-anteisopentadecanoyl-sn-glycerol 3-phosphate => CoA + H+ + 1,2-dianteisopentadecanoyl-sn-glycerol 3-phosphate  (cytosol)
   Genes: CMUST_RS10760 and CMUST_RS14160

46. anteisopentadecanoyl-phosphatidate cytidylyltransferase, EC 2.7.7.41
   CTP + 1,2-dianteisopentadecanoyl-sn-glycerol 3-phosphate <=> PPi + H+ + CDP-1,2-dianteisopentadecanoylglycerol  (cytosol)
   Genes: CMUST_RS09340

47. anteisopentadecanoyl-CDPdiacylglycerol:sn-glycerol-3-phosphate 3-phosphatidyltransferase, EC 2.7.8.5
   Glycerol-3-phosphate + CDP-1,2-dianteisopentadecanoylglycerol <=> CMP + Dianteisopentadecanoylphosphatidylglycerophosphate  (cytosol)
   Genes: CMUST_RS09005 and CMUST_RS08625

48. 3-Hydroxyoctodecanoyl-ACP:NADP+ oxidoreductase, EC 1.1.1.0
   NADPH + H+ + 3-Oxooctodecanoyl-ACP <=> NADP + 3-Hydroxyoctodecanoyl-ACP  (cytosol)
   Genes: CMUST_RS14785

49. anteisopentadecanoyl-lipoteichoic acid synthesis (n=24), linked, N-acetylglucosamine substituted, EC 2.7.8.-
   24 UDP-N-acetylglucosamine + Anteisopentadecanoyllipoteichoic acid (n=24), linked, unsubstituted <=> 24 UDP + Anteisopentadecanoyllipoteichoic acid (n=24), linked, N-acetyl-D-glucosamine  (cytosol)
   Genes: CMUST_RS06240

50. stearoyl-1-acylglycerol-3-phosphate O-acyltransferase, EC 2.3.1.51
   H+ + strcoa + 1-octadecanoyl-sn-glycerol 3-phosphate => CoA + 1,2-dioctadecanoyl-sn-glycerol 3-phosphate  (cytosol)
   Genes: CMUST_RS10760 and CMUST_RS14160

51. NCAIR synthetase and NCAIR mutase
   ATP + H2CO3 + AIR => ADP + Phosphate + H+ + 5'-Phosphoribosyl-4-carboxy-5-aminoimidazole  (cytosol)
   Genes: CMUST_RS03550 and CMUST_RS03555

52. 4-methyl-3-oxo-pentanoyl-ACP:NADP+ oxidoreductase, EC 1.1.1.0
   NADPH + H+ + 4-methyl-3-oxo-pentanoyl-ACP <=> NADP + 4-methyl-3-hydroxy-pentanoyl-ACP  (cytosol)
   Genes: CMUST_RS14785

53. 10-methyl-3-oxo-undecanoyl-ACP:NADP+ oxidoreductase, EC 1.1.1.0
   NADPH + H+ + 10-methyl-3-oxo-undecanoyl-ACP <=> NADP + 10-methyl-3-hydroxy-undecanoyl-ACP  (cytosol)
   Genes: CMUST_RS14785

54. Acetyl-CoA:carbon-dioxide ligase (ADP-forming), EC 6.4.1.2
   Acetyl-CoA + Carboxybiotin-carboxyl-carrier protein => Malonyl-CoA + Holo-[carboxylase]  (cytosol)
   Genes: CMUST_RS04620
   KEGG R04386

55. guanylate kinase (GMP:dATP)
   H+ + dATP + GMP <=> GDP + dADP  (cytosol)
   Genes: CMUST_RS08340

56. RNA transcription
   => RNA transcription  (cytosol)
   Genes: CMUST_RS09510 and CMUST_RS02520 and CMUST_RS15185 and CMUST_RS08760 and CMUST_RS10020 and CMUST_RS15115 and CMUST_RS01940 and CMUST_RS09140 and CMUST_RS01935

57. anteisoheptadecanoyl-lipoteichoic acid synthesis (n=24), linked, glucose substituted, EC 2.4.1.52
   24 UDP-glucose + Anteisoheptadecanoyllipoteichoic acid (n=24), linked, unsubstituted <=> 24 UDP + Anteisoheptadecanoyllipoteichoic acid (n=24), linked, glucose substituted  (cytosol)
   Genes: CMUST_RS10770

58. Ferrocytochrome-c:oxygen oxidoreductase, EC 1.7.2.1, 1.9.3.1
   O2 + 4 H+ + 4 Cytochrome c2+ <=> 2 H2O + 4 Cytochrome c3+  (cytosol)
   Genes: CMUST_RS10815 or CMUST_RS12360 or CMUST_RS10800
   KEGG R00081

59. aldehyde dehydrogenase (aminoacetaldehyde, NAD)
   H2O + NAD + Aminoacetaldehyde => NADH + Glycine + 2 H+  (cytosol)
   Genes: CMUST_RS01535 and CMUST_RS13545 and CMUST_RS12180

60. aminopeptidase, EC 3.4.13.18
   H2O + Ala-Leu => L-Alanine + L-Leucine  (cytosol)
   Genes: (CMUST_RS02480 and CMUST_RS09260) or CMUST_RS10865 or CMUST_RS08405 or (CMUST_RS12015 and CMUST_RS13870)

61. myristoyl-lipoteichoic acid synthesis (n=24), linked, glucose substituted, EC 2.4.1.52
   24 UDP-glucose + Myristoyllipoteichoic acid (n=24), linked, unsubstituted <=> 24 UDP + Myristoyllipoteichoic acid (n=24), linked, glucose substituted  (cytosol)
   Genes: CMUST_RS10770

62. FACOAL170(anteiso), EC 6.2.1.3
   ATP + CoA + fa12 => PPi + AMP + fa12coa  (cytosol)
   Genes: CMUST_RS14860 and CMUST_RS01495 and CMUST_RS01290 and CMUST_RS12340 and CMUST_RS11450

63. anteisoheptadecanoyl-1-acylglycerol-3-phosphate O-acyltransferase, EC 2.3.1.51
   fa12coa + 1-anteisoheptadecanoyl-sn-glycerol 3-phosphate => CoA + H+ + 1,2-dianteisoheptadecanoyl-sn-glycerol 3-phosphate  (cytosol)
   Genes: CMUST_RS10760 and CMUST_RS14160

64. anteisoheptadecanoyl-phosphatidate cytidylyltransferase, EC 2.7.7.41
   CTP + 1,2-dianteisoheptadecanoyl-sn-glycerol 3-phosphate <=> PPi + H+ + CDP-1,2-dianteisoheptadecanoylglycerol  (cytosol)
   Genes: CMUST_RS09340

65. anteisoheptadecanoyl-CDPdiacylglycerol:sn-glycerol-3-phosphate 3-phosphatidyltransferase, EC 2.7.8.5
   Glycerol-3-phosphate + CDP-1,2-dianteisoheptadecanoylglycerol <=> CMP + Dianteisoheptadecanoylphosphatidylglycerophosphate  (cytosol)
   Genes: CMUST_RS09005 and CMUST_RS08625

66. anteisoheptadecanoyl-Phosphatidylglycerophosphate phosphohydrolase, EC 3.1.3.27
   H2O + Dianteisoheptadecanoylphosphatidylglycerophosphate => Phosphate + H+ + Dianteisoheptadecanoylphosphatidylglycerol  (cytosol)

67. anteisoheptadecanoyl-CDPdiacylglycerol-serine O-phosphatidyltransferase, EC 2.7.8.8
   L-Serine + CDP-1,2-dianteisoheptadecanoylglycerol => CMP + 2 H+ + Dianteisoheptadecanoylphosphatidylserine  (cytosol)

68. anteisoheptadecanoyl-phosphatidylserine decarboxylase, EC 4.1.1.65
   2 H+ + Dianteisoheptadecanoylphosphatidylserine => CO2 + Dianteisoheptadecanoylphosphatidylethanolamine  (cytosol)

69. anteisoheptadecanoyl-glycerol-3-phosphate O-acyltransferase, EC 2.3.1.15
   Glycerol-3-phosphate + fa12coa => CoA + 1-anteisoheptadecanoyl-sn-glycerol 3-phosphate  (cytosol)

70. Protein biosynthesis
   => Protein biosynthesis  (cytosol)
   Genes: CMUST_RS02435 and CMUST_RS04865 and CMUST_RS09360 and CMUST_RS02455 and CMUST_RS11790 and CMUST_RS14940 and CMUST_RS13145 and CMUST_RS04960 and CMUST_RS06175 and CMUST_RS13215 and CMUST_RS10565 and CMUST_RS14755 and CMUST_RS02135 and CMUST_RS06415 and CMUST_RS06410 and CMUST_RS02595 and CMUST_RS02120 and CMUST_RS01905 and CMUST_RS07400 and CMUST_RS12390 and CMUST_RS02460 and CMUST_RS07215 and CMUST_RS08635 and CMUST_RS06790 and CMUST_RS02450 and CMUST_RS09525 and CMUST_RS02065 and CMUST_RS02515 and CMUST_RS02360 and CMUST_RS02115 and CMUST_RS02350 and CMUST_RS02150 and CMUST_RS07370 and CMUST_RS08465 and CMUST_RS11900 and CMUST_RS02165 and CMUST_RS01900 and CMUST_RS01865 and CMUST_RS09085 and CMUST_RS16110 and CMUST_RS04855 and CMUST_RS13000 and CMUST_RS08505 and CMUST_RS11895 and CMUST_RS02160 and CMUST_RS04845 and CMUST_RS02600 and CMUST_RS08450 and CMUST_RS07375 and CMUST_RS02060 and CMUST_RS14165 and CMUST_RS02125 and CMUST_RS02525 and CMUST_RS02130 and CMUST_RS02440 and CMUST_RS02505 and CMUST_RS11935 and CMUST_RS07475 and CMUST_RS02155 and CMUST_RS04850 and CMUST_RS02510 and CMUST_RS07395 and CMUST_RS02140 and CMUST_RS06955 and CMUST_RS03200 and CMUST_RS02445 and CMUST_RS04860 and CMUST_RS04840 and CMUST_RS14745 and CMUST_RS08310 and CMUST_RS09405 and CMUST_RS02355 and CMUST_RS02145

71. 14-methyl-3-oxo-pentadecanoyl-ACP:NADP+ oxidoreductase, EC 1.1.1.0
   NADPH + H+ + 14-methyl-3-oxo-pentadecanoyl-ACP <=> NADP + 14-methyl-3-hydroxy-pentadecanoyl-ACP  (cytosol)
   Genes: CMUST_RS14785

72. Poly(glycerol-phosphate) alpha-glucosyltransferase, EC 2.4.1.52
   45 UDP-glucose + Prenol-45n teichoic acid <=> 45 UDP + Prenol-45n teichoic acid-glucose substituted  (cytosol)
   Genes: CMUST_RS10770

73. anteisopentadecanoyl-lipoteichoic acid synthesis (n=24), linked, glucose substituted, EC 2.4.1.52
   24 UDP-glucose + Anteisopentadecanoyllipoteichoic acid (n=24), linked, unsubstituted <=> 24 UDP + Anteisopentadecanoyllipoteichoic acid (n=24), linked, glucose substituted  (cytosol)
   Genes: CMUST_RS10770

74. ATP:D-fructose 6-phosphotransferase, EC 2.7.1.1, 2.7.1.4
   ATP + D-Fructose <=> ADP + H+ + D-fructose-6-phosphate  (cytosol)
   Genes: CMUST_RS13150
   KEGG R00760

75. D-mannose-6-phosphate aldose-ketose-isomerase, EC 5.3.1.8
   D-mannose-6-phosphate <=> D-fructose-6-phosphate  (cytosol)
   Genes: CMUST_RS03740 and CMUST_RS08035
   KEGG R00772

76. D-glucose-6-phosphate aldose-ketose-isomerase, EC 5.3.1.9
   D-glucose-6-phosphate <=> D-fructose-6-phosphate  (cytosol)
   Genes: CMUST_RS04745
   KEGG R00771

77. 2-Acetolactate methylmutase, EC 5.4.99.3
   ALCTT <=> 2-Oxo-3-hydroxyisovalerate  (cytosol)
   Genes: CMUST_RS06845
   KEGG R03052

78. isopentadecanoyl-lipoteichoic acid synthesis (n=24), linked, N-acetylglucosamine substituted, EC 2.7.8.-
   24 UDP-N-acetylglucosamine + Isopentadecanoyllipoteichoic acid (n=24), linked, unsubstituted <=> 24 UDP + Isopentadecanoyllipoteichoic acid (n=24), linked, N-acetyl-D-glucosamine  (cytosol)
   Genes: CMUST_RS06240